One subsystem of 1502.338 (emmamglass/PATHGENN), a genome-scale metabolic model of Clostridium perfringens: 65 reactions and 61 genes.
The model file names no subsystems; reactions are grouped by the subsystem or pathway that their identifiers have in BiGG, VMH, KEGG or MetaCyc, so a group may be only a fragment of its pathway.
The model names genes by KEGG entries, such as pswu:SY83_03090. These are probably homologs, not this organism's own genes.

1. 2',3'-Cyclic UMP 3'-nucleotidohydrolase, EC 3.1.4.16
   2',3'-Cyclic UMP + H2O <-> 3'-UMP + H+  (cytosol)
   Genes: pswu:SY83_03090 or cpf:CPF_2206 or pjd:Pjdr2_5940 or cpf:CPF_2207

2. 3'-nucleotidase (3'-UMP), EC 3.1.3.6
   H2O + 3'-UMP -> Phosphate + Uridine  (cytosol)
   Genes: pswu:SY83_03090 or cpf:CPF_2206 or pjd:Pjdr2_5940 or cpf:CPF_2207

3. Uridine:Phosphate Alpha-D-Ribosyltransferase, EC 2.4.2.2, 2.4.2.3
   Phosphate + Uridine <-> Uracil + Ribose 1-phosphate  (cytosol)
   Genes: cpe:CPE0387 or cpe:CPE1807

4. UMP diphosphorylase, EC 2.4.2.9
   Uracil + PRPP -> UMP + PPi + H+  (cytosol)
   Genes: cpe:CPE1849 or cpe:CPE2197

5. Rxnqt-4150, EC 3.1.3.5
   H2O + UMP -> Uridine + Phosphate  (cytosol)
   Genes: pswu:SY83_03090 or cpf:CPF_2206 or elm:ELI_2095 or bih:BIP78_1623 or cpf:CPF_2207

6. ITP:uridine 5'-phosphotransferase, EC 2.7.1.48
   ITP + Uridine <-> H+ + IDP + UMP  (cytosol)
   Genes: bti:BTG_06975 or cpe:CPE1770 or cpe:CPE1347

7. ITP:cytidine 5'-phosphotransferase, EC 2.7.1.48
   ITP + Cytidine <-> CMP + H+ + IDP  (cytosol)
   Genes: bti:BTG_06975 or cpe:CPE1770 or cpe:CPE1347

8. dUTP:uridine 5'-phosphotransferase, EC 2.7.1.48
   Uridine + dUTP <-> H+ + UMP + dUDP  (cytosol)
   Genes: bti:BTG_06975 or cpe:CPE1770 or cpe:CPE1347

9. dGTP:uridine 5'-phosphotransferase, EC 2.7.1.48
   dGTP + Uridine <-> H+ + UMP + dGDP  (cytosol)
   Genes: bti:BTG_06975 or cpe:CPE1770 or cpe:CPE1347

10. GTP:uridine 5'-phosphotransferase, EC 2.7.1.48
   GTP + Uridine <-> GDP + H+ + UMP  (cytosol)
   Genes: bti:BTG_06975 or cpe:CPE1770 or cpe:CPE1347

11. UTP:uridine 5'-phosphotransferase, EC 2.7.1.48
   UTP + Uridine <-> UDP + H+ + UMP  (cytosol)
   Genes: bti:BTG_06975 or cpe:CPE1770 or cpe:CPE1347

12. dCTP:uridine 5'-phosphotransferase, EC 2.7.1.48
   Uridine + dCTP <-> H+ + UMP + dCDP  (cytosol)
   Genes: bti:BTG_06975 or cpe:CPE1770 or cpe:CPE1347

13. dTTP:uridine 5'-phosphotransferase, EC 2.7.1.48
   Uridine + TTP <-> H+ + UMP + dTDP  (cytosol)
   Genes: bti:BTG_06975 or cpe:CPE1770 or cpe:CPE1347

14. ATP:uridine 5'-phosphotransferase, EC 2.7.1.48
   ATP + Uridine <-> ADP + H+ + UMP  (cytosol)
   Genes: bti:BTG_06975 or cpe:CPE1770 or cpe:CPE1347

15. dATP:uridine 5'-phosphotransferase, EC 2.7.1.48
   dATP + Uridine <-> H+ + UMP + dADP  (cytosol)
   Genes: bti:BTG_06975 or cpe:CPE1770 or cpe:CPE1347

16. Ump Kinase, EC 2.7.4.14, 2.7.4.22, 2.7.4.4
   ATP + H+ + UMP <-> ADP + UDP  (cytosol)
   Genes: cpr:CPR_1151 or cpe:CPE1698

17. dATP:cytidine 5'-phosphotransferase, EC 2.7.1.48
   dATP + Cytidine <-> CMP + H+ + dADP  (cytosol)
   Genes: bti:BTG_06975 or cpe:CPE1770 or cpe:CPE1347

18. Dtdp Phosphotransferase, EC 2.7.4.6
   dTDP + ATP <-> TTP + ADP  (cytosol)
   Genes: cpe:CPE1972

19. dTTP:cytidine 5'-phosphotransferase, EC 2.7.1.48
   TTP + Cytidine <-> CMP + H+ + dTDP  (cytosol)
   Genes: bti:BTG_06975 or cpe:CPE1770 or cpe:CPE1347

20. 2'-Deoxycytidine diphosphate:oxidized-thioredoxin 2'-oxidoreductase, EC 1.17.4.1
   CDP + trdrd <-> dCDP + H2O + trdox  (cytosol)
   Genes: abi:Aboo_1160 or fpla:A4U99_14175 or cpe:CPE2360 or cpf:CPF_2671

21. Dcdp Phosphotransferase, EC 2.7.4.6
   ATP + dCDP <-> dCTP + ADP  (cytosol)
   Genes: cpe:CPE1972

22. dCTP:cytidine 5'-phosphotransferase, EC 2.7.1.48
   dCTP + Cytidine <-> CMP + H+ + dCDP  (cytosol)
   Genes: bti:BTG_06975 or cpe:CPE1770 or cpe:CPE1347

23. Cytidylate Kinase, EC 2.7.4.14, 2.7.4.25
   ATP + H+ + dCMP <-> ADP + dCDP  (cytosol)
   Genes: cpr:CPR_1151

24. Thioredoxin Reductase (Nadph), EC 1.6.4.5, 1.8.1.9
   trdox + NADPH + H+ <-> trdrd + NADP  (cytosol)
   Genes: myv:G155_14230 or cpe:CPE2354 or hlr:HALLA_16110 or nmk:CHR53_22180 or cpe:CPE2440 or cpe:CPE0783

25. 2'-Deoxyuridine 5'-diphosphate:oxidized-thioredoxin, EC 1.17.4.1
   UDP + trdrd <-> dUDP + H2O + trdox  (cytosol)
   Genes: abi:Aboo_1160 or fpla:A4U99_14175 or cpe:CPE2360 or cpf:CPF_2671

26. Dudp Phosphotransferase, EC 2.7.4.6
   ATP + dUDP <-> ADP + dUTP  (cytosol)
   Genes: cpe:CPE1972

27. Dutp Pyrophosphatase, EC 3.6.1.19, 3.6.1.23
   dUTP + H2O -> dUMP + PPi + 2 H+  (cytosol)
   Genes: cpf:CPF_2535 or cst:CLOST_0588 or ntr:B0W44_04475 or bun:Bun01g_36390 or cpf:CPF_0669 or aaxa:NCTC10138_00612 or cpf:CPF_1722

28. 5'-Nucleotidase (Dump), EC 3.1.3.5
   H2O + dUMP -> Deoxyuridine + Phosphate  (cytosol)
   Genes: pswu:SY83_03090 or cpf:CPF_2206 or elm:ELI_2095 or bih:BIP78_1623 or cpf:CPF_2207

29. deoxyuridine:orthophosphate 2-deoxy-D-ribosyltransferase, EC 2.4.2.1, 2.4.2.23, 2.4.2.3
   Phosphate + Deoxyuridine <-> deoxyribose-1-phosphate + Uracil  (cytosol)
   Genes: cpe:CPE0387 or cpf:CPF_0386 or cpf:CPF_2818 or cpe:CPE1807 or cpe:CPE1398

30. Uracil,Fmnh2:Oxygen Oxidoreductase (Uracil Hydroxylating, Ring-Opening), EC 1.14.99.46
   O2 + Uracil + FMNH2 -> (2Z)-3-(carbamoylamino)prop-2-eneperoxoic acid + FMN  (cytosol)
   Genes: alw:FOB21_00670

31. Thymidine:Phosphate Deoxy-Alpha-D-Ribosyltransferase, EC 2.4.2.2, 2.4.2.4
   Phosphate + Thymidine <-> deoxyribose-1-phosphate + Thymine  (cytosol)
   Genes: cpe:CPE1807

32. 5-Methylcytosine aminohydrolase, EC 3.5.4.1
   5-Methylcytosine + H2O + H+ <-> Thymine + NH3  (cytosol)
   Genes: cpe:CPE0756 or loki:Lokiarch_40350

33. Deoxycytidine aminohydrolase, EC 3.5.4.14, 3.5.4.5
   H2O + H+ + Deoxycytidine <-> NH3 + Deoxyuridine  (cytosol)
   Genes: cpf:CPF_2273

34. ATP:deoxyuridine 5'-phosphotransferase, EC 2.7.1.21
   ATP + Deoxyuridine <-> ADP + H+ + dUMP  (cytosol)
   Genes: cpf:CPF_2468

35. 5,10-Methylenetetrahydrofolate,Nadph:Dump C-Methyltransferase, EC 2.1.1.148
   5-10-Methylenetetrahydrofolate + dUMP + FADH2 <-> FAD + Tetrahydrofolate + dTMP  (cytosol)
   Genes: cpe:CPE2425

36. 5'-nucleotidase (dTMP), EC 3.1.3.35, 3.1.3.5
   dTMP + H2O -> Thymidine + Phosphate  (cytosol)
   Genes: pswu:SY83_03090 or cpf:CPF_2206 or elm:ELI_2095 or bih:BIP78_1623 or cpf:CPF_2207

37. ATP:thymidine 5'-phosphotransferase, EC 2.7.1.21
   Thymidine + ATP <-> dTMP + ADP + H+  (cytosol)
   Genes: cpf:CPF_2468

38. Dcmp Aminohydrolase, EC 3.5.4.12
   H2O + H+ + dCMP <-> NH3 + dUMP  (cytosol)
   Genes: cpf:CPF_1322

39. dUTP:cytidine 5'-phosphotransferase, EC 2.7.1.48
   dUTP + Cytidine <-> CMP + H+ + dUDP  (cytosol)
   Genes: bti:BTG_06975 or cpe:CPE1770 or cpe:CPE1347

40. dGTP:cytidine 5'-phosphotransferase, EC 2.7.1.48
   dGTP + Cytidine <-> CMP + H+ + dGDP  (cytosol)
   Genes: bti:BTG_06975 or cpe:CPE1770 or cpe:CPE1347

41. Cytidine Deaminase, EC 3.5.4.5
   H2O + H+ + Cytidine <-> NH3 + Uridine  (cytosol)
   Genes: cpf:CPF_2273

42. Cytidine:orthophosphate alpha-D-ribosyltransferase, EC 2.4.2.2
   Cytosine + Ribose 1-phosphate -> Phosphate + Cytidine  (cytosol)
   Genes: cpe:CPE1807

43. UTP:cytidine 5'-phosphotransferase, EC 2.7.1.48
   UTP + Cytidine <-> UDP + CMP + H+  (cytosol)
   Genes: bti:BTG_06975 or cpe:CPE1770 or cpe:CPE1347

44. ATP:cytidine 5'-phosphotransferase, EC 2.7.1.-, 2.7.1.213, 2.7.1.48
   ATP + Cytidine <-> ADP + CMP + H+  (cytosol)
   Genes: bti:BTG_06975 or cpe:CPE1770 or cpe:CPE1347

45. GTP:cytidine 5'-phosphotransferase, EC 2.7.1.-, 2.7.1.48
   GTP + Cytidine <-> GDP + CMP + H+  (cytosol)
   Genes: bti:BTG_06975 or cpe:CPE1770 or cpe:CPE1347

46. Cytidine-5'-Monophosphate Phosphohydrolase, EC 3.1.3.5, 3.1.3.91
   CMP + H2O -> Cytidine + Phosphate  (cytosol)
   Genes: pswu:SY83_03090 or cpf:CPF_2206 or elm:ELI_2095 or bih:BIP78_1623 or cpf:CPF_2207

47. 2',3'-Cyclic CMP 3'-nucleotidohydrolase, EC 3.1.4.16
   2',3'-Cyclic CMP + H2O <-> 3'-CMP + H+  (cytosol)
   Genes: pswu:SY83_03090 or cpf:CPF_2206 or pjd:Pjdr2_5940 or cpf:CPF_2207

48. 3'-nucleotidase (3'-cMP), EC 3.1.3.6
   H2O + 3'-CMP -> Phosphate + Cytidine  (cytosol)
   Genes: pswu:SY83_03090 or cpf:CPF_2206 or pjd:Pjdr2_5940 or cpf:CPF_2207

49. ATP:UDP phosphotransferase, EC 2.7.4.6
   ATP + UDP <-> UTP + ADP  (cytosol)
   Genes: cpe:CPE1972

50. CTP synthase, EC 6.3.4.2
   H2O + ATP + L-Glutamine + UTP -> ADP + Phosphate + L-Glutamate + CTP + 2 H+  (cytosol)
   Genes: cpe:CPE2208

51. ATP:CDP phosphotransferase, EC 2.7.4.6
   ATP + CDP <-> ADP + CTP  (cytosol)
   Genes: cpe:CPE1972

52. Utp:Ammonia Ligase (Adp-Forming), EC 6.3.4.2
   ATP + NH3 + UTP -> ADP + Phosphate + CTP + 2 H+  (cytosol)
   Genes: cpe:CPE2208

53. Atp:2'-Deoxy-5-Hydroxymethylcytidine-5'-Diphosphate Phosphotransferase, EC 2.7.4.6
   2'-Deoxy-5-hydroxymethylcytidine-5'-diphosphate + ATP <-> 2'-Deoxy-5-hydroxymethylcytidine-5'-triphosphate + ADP  (cytosol)
   Genes: cpe:CPE1972

54. ATP:pseudouridine 5'-phosphotransferase, EC 2.7.1.83
   Pseudouridine + ATP <-> Pseudouridine 5'-phosphate + ADP + H+  (cytosol)
   Genes: cpe:CPE1482 or eke:EK0264_10075

55. OPRT, EC 2.4.2.10
   Orotidylic acid + PPi + H+ <-> Orotate + PRPP  (cytosol)
   Genes: mig:Metig_1034 or cpe:CPE1177

56. (S)-Dihydroorotate:Nad+ Oxidoreductase, EC 1.3.1.14, 1.3.3.2
   S-Dihydroorotate + NAD <-> NADH + H+ + Orotate  (cytosol)
   Genes: cpro:CPRO_23590 or tsu:Tresu_2513 or cpe:CPE1178

57. ODCase, EC 4.1.1.23
   H+ + Orotidylic acid -> CO2 + UMP  (cytosol)
   Genes: cpr:CPR_1199

58. Cytosine aminohydrolase, EC 3.5.4.1
   Cytosine + H2O + H+ -> NH3 + Uracil  (cytosol)
   Genes: cpe:CPE0756 or loki:Lokiarch_40350

59. CARBPSYN-RXN, EC 6.3.5.5
   H2O + 2 ATP + L-Glutamine + H2CO3 -> 2 ADP + Phosphate + L-Glutamate + 2 H+ + Carbamoylphosphate  (cytosol)
   Genes: cpr:CPR_2576 or cpr:CPR_2577 or haxi:HAALTHF_04080n

60. ASPCARBTRANS-RXN, EC 2.1.3.2
   L-Aspartate + Carbamoylphosphate -> N-Carbamoyl-L-aspartate + Phosphate + H+  (cytosol)
   Genes: cpf:CPF_1387 or smag:AN936_04810 or cbt:CLH_2346

61. Dihydroorotase, EC 3.5.2.3
   H+ + N-Carbamoyl-L-aspartate <-> H2O + S-Dihydroorotate  (cytosol)
   Genes: cpe:CPE1181

62. Cytidylate Kinase, EC 2.7.4.14, 2.7.4.25
   ATP + CMP + H+ <-> ADP + CDP  (cytosol)
   Genes: cpr:CPR_1151

63. P1,P4-Bis(5'-Uridyl)-Tetraphosphate Uridylohydrolase, EC 3.6.1.17
   UppppU + H2O -> UTP + H+ + UMP  (cytosol)
   Genes: ttn:TTX_1445

64. 5'-Nucleotidase (Dcmp), EC 3.1.3.-, 3.1.3.5
   dCMP + H2O -> Deoxycytidine + Phosphate  (cytosol)
   Genes: pswu:SY83_03090 or cpf:CPF_2206 or elm:ELI_2095 or bih:BIP78_1623 or cpf:CPF_2207

65. ATP:deoxycitidine 5'-phosphotransferase, EC 2.7.1.145, 2.7.1.74
   ATP + Deoxycytidine <-> ADP + H+ + dCMP  (cytosol)
   Genes: carg:RSJ17_11045

Subsystem: Pyrimidine metabolism